Arachidonic acid metabolism in Homo sapiens
Subsystem of blankName (saracardoso/Metabolic_Models), a genome-scale metabolic model of Homo sapiens. It holds 118 reactions and 107 genes.

1. MAR00931, EC 1.14.14.1
   arachidonate + H+ + NADPH + O2 => 7-HETE + H2O + NADP+  (cytosol)
   Genes: CYP3A43 or CYP2D6 or CYP3A5 or CYP2C18 or CYP2E1 or CYP2J2 or CYP19A1 or CYP1B1 or CYP2C9 or CYP2C8 or CYP1A1 or CYP1A2 or CYP4B1 or CYP2U1 or CYP3A4 or CYP3A7 or CYP2C19 or CYP2S1 or CYP4F11 or CYP4Z1 or CYP4F12 or CYP4X1 or CYP4F8 or CYP2B6 or CYP2F1 or CYP2A13 or CYP2A7 or CYP2A6 or CYP3A7-CYP3A51P

2. MAR00932, EC 1.14.14.1
   arachidonate + H+ + NADPH + O2 => 8-HETE + H2O + NADP+  (cytosol)
   Genes: CYP3A43 or CYP2D6 or CYP3A5 or CYP2C18 or CYP2E1 or CYP2J2 or CYP19A1 or CYP1B1 or CYP2C9 or CYP2C8 or CYP1A1 or CYP1A2 or CYP4B1 or CYP2U1 or CYP3A4 or CYP3A7 or CYP2C19 or CYP2S1 or CYP4F11 or CYP4Z1 or CYP4F12 or CYP4X1 or CYP4F8 or CYP2B6 or CYP2F1 or CYP2A13 or CYP2A7 or CYP2A6 or CYP3A7-CYP3A51P

3. MAR00933, EC 1.14.14.1
   arachidonate + H+ + NADPH + O2 => 9-HETE + H2O + NADP+  (cytosol)
   Genes: CYP3A43 or CYP2D6 or CYP3A5 or CYP2C18 or CYP2E1 or CYP2J2 or CYP19A1 or CYP1B1 or CYP2C9 or CYP2C8 or CYP1A1 or CYP1A2 or CYP4B1 or CYP2U1 or CYP3A4 or CYP3A7 or CYP2C19 or CYP2S1 or CYP4F11 or CYP4Z1 or CYP4F12 or CYP4X1 or CYP4F8 or CYP2B6 or CYP2F1 or CYP2A13 or CYP2A7 or CYP2A6 or CYP3A7-CYP3A51P

4. MAR00934, EC 1.14.14.1
   arachidonate + H+ + NADPH + O2 => 10-HETE + H2O + NADP+  (cytosol)
   Genes: CYP3A43 or CYP2D6 or CYP3A5 or CYP2C18 or CYP2E1 or CYP2J2 or CYP19A1 or CYP1B1 or CYP2C9 or CYP2C8 or CYP1A1 or CYP1A2 or CYP4B1 or CYP2U1 or CYP3A4 or CYP3A7 or CYP2C19 or CYP2S1 or CYP4F11 or CYP4Z1 or CYP4F12 or CYP4X1 or CYP4F8 or CYP2B6 or CYP2F1 or CYP2A13 or CYP2A7 or CYP2A6 or CYP3A7-CYP3A51P Closed in the default model.

5. MAR00935, EC 1.14.14.1
   arachidonate + H+ + NADPH + O2 => 11-HETE + H2O + NADP+  (cytosol)
   Genes: CYP3A43 or CYP2D6 or CYP3A5 or CYP2C18 or CYP2E1 or CYP2J2 or CYP19A1 or CYP1B1 or CYP2C9 or CYP2C8 or CYP1A1 or CYP1A2 or CYP4B1 or CYP2U1 or CYP3A4 or CYP3A7 or CYP2C19 or CYP2S1 or CYP4F11 or CYP4Z1 or CYP4F12 or CYP4X1 or CYP4F8 or CYP2B6 or CYP2F1 or CYP2A13 or CYP2A7 or CYP2A6 or CYP3A7-CYP3A51P

6. MAR00936, EC 1.14.14.1
   arachidonate + H+ + NADPH + O2 => 13-HETE + H2O + NADP+  (cytosol)
   Genes: CYP3A43 or CYP2D6 or CYP3A5 or CYP2C18 or CYP2E1 or CYP2J2 or CYP19A1 or CYP1B1 or CYP2C9 or CYP2C8 or CYP1A1 or CYP1A2 or CYP4B1 or CYP2U1 or CYP3A4 or CYP3A7 or CYP2C19 or CYP2S1 or CYP4F11 or CYP4Z1 or CYP4F12 or CYP4X1 or CYP4F8 or CYP2B6 or CYP2F1 or CYP2A13 or CYP2A7 or CYP2A6 or CYP3A7-CYP3A51P

7. MAR00937, EC 1.14.14.1
   arachidonate + H+ + NADPH + O2 => 16(R)-HETE + H2O + NADP+  (cytosol)
   Genes: CYP3A43 or CYP2D6 or CYP3A5 or CYP2C18 or CYP2E1 or CYP2J2 or CYP19A1 or CYP1B1 or CYP2C9 or CYP2C8 or CYP1A1 or CYP1A2 or CYP4B1 or CYP2U1 or CYP3A4 or CYP3A7 or CYP2C19 or CYP2S1 or CYP4F11 or CYP4Z1 or CYP4F12 or CYP4X1 or CYP4F8 or CYP2B6 or CYP2F1 or CYP2A13 or CYP2A7 or CYP2A6
   KEGG R07054; MetaNetX MNXR110764

8. MAR00938, EC 1.14.14.1
   arachidonate + H+ + NADPH + O2 => 17-HETE + H2O + NADP+  (cytosol)
   Genes: CYP3A43 or CYP2D6 or CYP3A5 or CYP2C18 or CYP2E1 or CYP2J2 or CYP19A1 or CYP1B1 or CYP2C9 or CYP2C8 or CYP1A1 or CYP1A2 or CYP4B1 or CYP2U1 or CYP3A4 or CYP3A7 or CYP2C19 or CYP2S1 or CYP4F11 or CYP4Z1 or CYP4F12 or CYP4X1 or CYP4F8 or CYP2B6 or CYP2F1 or CYP2A13 or CYP2A7 or CYP2A6 or CYP3A7-CYP3A51P

9. MAR00939, EC 1.14.14.1
   arachidonate + H+ + NADPH + O2 => 18-HETE + H2O + NADP+  (cytosol)
   Genes: CYP3A43 or CYP2D6 or CYP3A5 or CYP2C18 or CYP2E1 or CYP2J2 or CYP19A1 or CYP1B1 or CYP2C9 or CYP2C8 or CYP1A1 or CYP1A2 or CYP4B1 or CYP2U1 or CYP3A4 or CYP3A7 or CYP2C19 or CYP2S1 or CYP4F11 or CYP4Z1 or CYP4F12 or CYP4X1 or CYP4F8 or CYP2B6 or CYP2F1 or CYP2A13 or CYP2A7 or CYP2A6 or CYP3A7-CYP3A51P

10. MAR00940, EC 1.14.14.1
   arachidonate + H+ + NADPH + O2 => 19(S)-HETE + H2O + NADP+  (cytosol)
   Genes: CYP3A43 or CYP2D6 or CYP3A5 or CYP2C18 or CYP2E1 or CYP2J2 or CYP19A1 or CYP1B1 or CYP2C9 or CYP2C8 or CYP1A1 or CYP1A2 or CYP4B1 or CYP2U1 or CYP3A4 or CYP3A7 or CYP2C19 or CYP2S1 or CYP4F11 or CYP4Z1 or CYP4F12 or CYP4X1 or CYP4F8 or CYP2B6 or CYP2F1 or CYP2A13 or CYP2A7 or CYP2A6
   KEGG R07046; MetaNetX MNXR110756

11. MAR00941, EC 1.14.15.3
   arachidonate + H+ + NADPH + O2 => 20-hydroxy-arachidonate + H2O + NADP+  (cytosol)
   Genes: CYP4A22 or CYP4A11
   KEGG R07041; MetaNetX MNXR110751 Closed in the default model.

12. MAR00942, EC 1.14.14.1
   arachidonate + H+ + NADPH + O2 => 5,6-EET + H2O + NADP+  (cytosol)
   Genes: CYP3A43 or CYP2D6 or CYP3A5 or CYP2C18 or CYP2E1 or CYP2J2 or CYP19A1 or CYP1B1 or CYP2C9 or CYP2C8 or CYP1A1 or CYP1A2 or CYP4B1 or CYP2U1 or CYP3A4 or CYP3A7 or CYP2C19 or CYP2S1 or CYP4F11 or CYP4Z1 or CYP4F12 or CYP4X1 or CYP4F8 or CYP2B6 or CYP2F1 or CYP2A13 or CYP2A7 or CYP2A6
   KEGG R07052; MetaNetX MNXR110762 Closed in the default model.

13. MAR00945, EC 3.3.2.9, 3.3.2.10
   5,6-EET + H2O => 5,6-DHET  (cytosol)
   Genes: EPHX2 or EPHX1
   KEGG R07111; MetaNetX MNXR110819

14. MAR00943, EC 1.14.14.1
   arachidonate + FADH2 + O2 => 5,6-EET + FAD + H2O  (cytosol)
   Genes: CYP3A43 or CYP2D6 or CYP3A5 or CYP2C18 or CYP2E1 or CYP2J2 or CYP19A1 or CYP1B1 or CYP2C9 or CYP2C8 or CYP1A1 or CYP1A2 or CYP4B1 or CYP2U1 or CYP3A4 or CYP3A7 or CYP2C19 or CYP2S1 or CYP4F11 or CYP4Z1 or CYP4F12 or CYP4X1 or CYP4F8 or CYP2B6 or CYP2F1 or CYP2A13 or CYP2A7 or CYP2A6 or CYP3A7-CYP3A51P
   Evidence: PMID 8651708
   MetaNetX MNXR103862 Closed in the default model.

15. MAR00944, EC 1.14.14.1
   arachidonate + FADH2 + O2 => 5,6-EET + FAD + H2O  (endoplasmic reticulum)
   Genes: CYP3A43 or CYP2D6 or CYP3A5 or CYP2C18 or CYP2E1 or CYP2J2 or CYP19A1 or CYP1B1 or CYP2C9 or CYP2C8 or CYP1A1 or CYP1A2 or CYP4B1 or CYP2U1 or CYP3A4 or CYP3A7 or CYP2C19 or CYP2S1 or CYP4F11 or CYP4Z1 or CYP4F12 or CYP4X1 or CYP4F8 or CYP2B6 or CYP2F1 or CYP2A13 or CYP2A7 or CYP2A6 or CYP3A7-CYP3A51P
   Evidence: PMID 8651708
   MetaNetX MNXR103862

16. MAR00946, EC 1.14.14.1
   arachidonate + H+ + NADPH + O2 => 8,9-EET + H2O + NADP+  (cytosol)
   Genes: CYP3A43 or CYP2D6 or CYP3A5 or CYP2C18 or CYP2E1 or CYP2J2 or CYP19A1 or CYP1B1 or CYP2C9 or CYP2C8 or CYP1A1 or CYP1A2 or CYP4B1 or CYP2U1 or CYP3A4 or CYP3A7 or CYP2C19 or CYP2S1 or CYP4F11 or CYP4Z1 or CYP4F12 or CYP4X1 or CYP4F8 or CYP2B6 or CYP2F1 or CYP2A13 or CYP2A7 or CYP2A6
   KEGG R07051; MetaNetX MNXR110761 Closed in the default model.

17. MAR00949, EC 3.3.2.9, 3.3.2.10
   8,9-EET + H2O => 8,9-DHET  (cytosol)
   Genes: EPHX2 or EPHX1
   KEGG R07110; MetaNetX MNXR110818

18. MAR00947, EC 1.14.14.1
   arachidonate + FADH2 + O2 => 8,9-EET + FAD + H2O  (cytosol)
   Genes: CYP3A43 or CYP2D6 or CYP3A5 or CYP2C18 or CYP2E1 or CYP2J2 or CYP19A1 or CYP1B1 or CYP2C9 or CYP2C8 or CYP1A1 or CYP1A2 or CYP4B1 or CYP2U1 or CYP3A4 or CYP3A7 or CYP2C19 or CYP2S1 or CYP4F11 or CYP4Z1 or CYP4F12 or CYP4X1 or CYP4F8 or CYP2B6 or CYP2F1 or CYP2A13 or CYP2A7 or CYP2A6 or CYP3A7-CYP3A51P
   Evidence: PMID 8651708
   MetaNetX MNXR103864 Closed in the default model.

19. MAR00948, EC 1.14.14.1
   arachidonate + FADH2 + O2 => 8,9-EET + FAD + H2O  (endoplasmic reticulum)
   Genes: CYP3A43 or CYP2D6 or CYP3A5 or CYP2C18 or CYP2E1 or CYP2J2 or CYP19A1 or CYP1B1 or CYP2C9 or CYP2C8 or CYP1A1 or CYP1A2 or CYP4B1 or CYP2U1 or CYP3A4 or CYP3A7 or CYP2C19 or CYP2S1 or CYP4F11 or CYP4Z1 or CYP4F12 or CYP4X1 or CYP4F8 or CYP2B6 or CYP2F1 or CYP2A13 or CYP2A7 or CYP2A6 or CYP3A7-CYP3A51P
   Evidence: PMID 8651708
   MetaNetX MNXR103864

20. MAR00950, EC 1.14.14.1
   arachidonate + H+ + NADPH + O2 => 11,12-EET + H2O + NADP+  (cytosol)
   Genes: CYP3A43 or CYP2D6 or CYP3A5 or CYP2C18 or CYP2E1 or CYP2J2 or CYP19A1 or CYP1B1 or CYP2C9 or CYP2C8 or CYP1A1 or CYP1A2 or CYP4B1 or CYP2U1 or CYP3A4 or CYP3A7 or CYP2C19 or CYP2S1 or CYP4F11 or CYP4Z1 or CYP4F12 or CYP4X1 or CYP4F8 or CYP2B6 or CYP2F1 or CYP2A13 or CYP2A7 or CYP2A6
   KEGG R07050; MetaNetX MNXR110760 Closed in the default model.

21. MAR00953, EC 3.3.2.9, 3.3.2.10
   11,12-EET + H2O => 11,12-DHET  (cytosol)
   Genes: EPHX2 or EPHX1
   KEGG R07109; MetaNetX MNXR110817

22. MAR01065, EC 1.1.1.35, 1.3.3.6, 2.3.1.154, 2.3.1.16, 3.1.2.2, 4.2.1.17, 5.1.99.4, 6.2.1.-
   11,12-EET + ATP + CoA + 2 H2O + NAD+ + O2 => 9,10-epoxy-(6Z,12Z)-octadecadienoic acid + acetyl-CoA + AMP + H2O2 + NADH + PPi  (cytosol)
   Genes: ACAA1 or HSD17B10 or HADHA or ACOX3 or ACOT7 or ACOT8 or ACOT2 or ECHS1 or SLC27A1 or HSD17B4 or BAAT or HADHB or HADH or SLC27A2 or SLC27A3 or AASDH or ACOX1 or ACSF2 or SLC27A4 or ACAA2 or ACSF3 or ACOT4 or ACOT1 or AMACR

23. MAR01066, EC 1.1.1.35, 1.3.3.6, 2.3.1.154, 2.3.1.16, 3.1.2.2, 4.2.1.17, 5.1.99.4, 6.2.1.-
   9,10-epoxy-(6Z,12Z)-octadecadienoic acid + ATP + CoA + 2 H2O + NAD+ + O2 => 7,8-epoxy-(4Z,10Z)-hexadecadienoic acid + acetyl-CoA + AMP + 2 H+ + H2O2 + NADH + PPi  (cytosol)
   Genes: ACAA1 or HSD17B10 or HADHA or ACOX3 or ACOT7 or ACOT8 or ACOT2 or ECHS1 or SLC27A1 or HSD17B4 or BAAT or HADHB or HADH or SLC27A2 or SLC27A3 or AASDH or ACOX1 or ACSF2 or SLC27A4 or ACAA2 or ACSF3 or ACOT4 or ACOT1 or AMACR

24. MAR01067, EC 1.1.1.35, 1.3.3.6, 2.3.1.154, 2.3.1.16, 3.1.2.2, 4.2.1.17, 5.1.99.4, 6.2.1.-
   7,8-epoxy-(4Z,10Z)-hexadecadienoic acid + ATP + CoA + 2 H2O + NAD+ + O2 => 5,6-epoxy-(8Z)-tetradecenoic acid + acetyl-CoA + AMP + H2O2 + NADH + PPi  (cytosol)
   Genes: ACAA1 or HSD17B10 or HADHA or ACOX3 or ACOT7 or ACOT8 or ACOT2 or ECHS1 or SLC27A1 or HSD17B4 or BAAT or HADHB or HADH or SLC27A2 or SLC27A3 or AASDH or ACOX1 or ACSF2 or SLC27A4 or ACAA2 or ACSF3 or ACOT4 or ACOT1 or AMACR

25. MAR00951, EC 1.14.14.1
   arachidonate + FADH2 + O2 => 11,12-EET + FAD + H2O  (cytosol)
   Genes: CYP3A43 or CYP2D6 or CYP3A5 or CYP2C18 or CYP2E1 or CYP2J2 or CYP19A1 or CYP1B1 or CYP2C9 or CYP2C8 or CYP1A1 or CYP1A2 or CYP4B1 or CYP2U1 or CYP3A4 or CYP3A7 or CYP2C19 or CYP2S1 or CYP4F11 or CYP4Z1 or CYP4F12 or CYP4X1 or CYP4F8 or CYP2B6 or CYP2F1 or CYP2A13 or CYP2A7 or CYP2A6 or CYP3A7-CYP3A51P
   Evidence: PMID 8651708
   MetaNetX MNXR103863 Closed in the default model.

26. MAR00954, EC 1.14.14.1
   arachidonate + H+ + NADPH + O2 => 14,15-EET + H2O + NADP+  (cytosol)
   Genes: CYP3A43 or CYP2D6 or CYP3A5 or CYP2C18 or CYP2E1 or CYP2J2 or CYP19A1 or CYP1B1 or CYP2C9 or CYP2C8 or CYP1A1 or CYP1A2 or CYP4B1 or CYP2U1 or CYP3A4 or CYP3A7 or CYP2C19 or CYP2S1 or CYP4F11 or CYP4Z1 or CYP4F12 or CYP4X1 or CYP4F8 or CYP2B6 or CYP2F1 or CYP2A13 or CYP2A7 or CYP2A6
   KEGG R07048; MetaNetX MNXR110758 Closed in the default model.

27. MAR00957, EC 3.3.2.9, 3.3.2.10
   14,15-EET + H2O => 14,15-DHET  (cytosol)
   Genes: EPHX2 or EPHX1
   KEGG R07108; MetaNetX MNXR110816

28. MAR01068, EC 1.1.1.35, 1.3.3.6, 2.3.1.154, 2.3.1.16, 3.1.2.2, 4.2.1.17, 5.1.99.4, 6.2.1.-
   14,15-EET + ATP + CoA + 2 H2O + NAD+ + O2 => 12,13-epoxy-(6Z,9Z)-octadecadienoic acid + acetyl-CoA + AMP + H2O2 + NADH + PPi  (cytosol)
   Genes: ACAA1 or HSD17B10 or HADHA or ACOX3 or ACOT7 or ACOT8 or ACOT2 or ECHS1 or SLC27A1 or HSD17B4 or BAAT or HADHB or HADH or SLC27A2 or SLC27A3 or AASDH or ACOX1 or ACSF2 or SLC27A4 or ACAA2 or ACSF3 or ACOT4 or ACOT1 or AMACR

29. MAR01069, EC 1.1.1.35, 1.3.3.6, 2.3.1.154, 2.3.1.16, 3.1.2.2, 4.2.1.17, 5.1.99.4, 6.2.1.-
   12,13-epoxy-(6Z,9Z)-octadecadienoic acid + ATP + CoA + 2 H2O + NAD+ + O2 => 10,11-epoxy-(4Z,7Z)-hexadecadienoic acid + acetyl-CoA + AMP + 2 H+ + H2O2 + NADH + PPi  (cytosol)
   Genes: ACAA1 or HSD17B10 or HADHA or ACOX3 or ACOT7 or ACOT8 or ACOT2 or ECHS1 or SLC27A1 or HSD17B4 or BAAT or HADHB or HADH or SLC27A2 or SLC27A3 or AASDH or ACOX1 or ACSF2 or SLC27A4 or ACAA2 or ACSF3 or ACOT4 or ACOT1 or AMACR

30. MAR01070, EC 1.1.1.35, 1.3.3.6, 2.3.1.154, 2.3.1.16, 3.1.2.2, 4.2.1.17, 5.1.99.4, 6.2.1.-
   10,11-epoxy-(4Z,7Z)-hexadecadienoic acid + ATP + CoA + H+ + 2 H2O + NAD+ + O2 => 8,9-epoxy-(5Z)-tetradecenoic acid + acetyl-CoA + AMP + H2O2 + NADH + PPi  (cytosol)
   Genes: ACAA1 or HSD17B10 or HADHA or ACOX3 or ACOT7 or ACOT8 or ACOT2 or ECHS1 or SLC27A1 or HSD17B4 or BAAT or HADHB or HADH or SLC27A2 or SLC27A3 or AASDH or ACOX1 or ACSF2 or SLC27A4 or ACAA2 or ACSF3 or ACOT4 or ACOT1 or AMACR

31. MAR00955, EC 1.14.14.1
   arachidonate + FADH2 + O2 => 14,15-EET + FAD + H2O  (cytosol)
   Genes: CYP3A43 or CYP2D6 or CYP3A5 or CYP2C18 or CYP2E1 or CYP2J2 or CYP19A1 or CYP1B1 or CYP2C9 or CYP2C8 or CYP1A1 or CYP1A2 or CYP4B1 or CYP2U1 or CYP3A4 or CYP3A7 or CYP2C19 or CYP2S1 or CYP4F11 or CYP4Z1 or CYP4F12 or CYP4X1 or CYP4F8 or CYP2B6 or CYP2F1 or CYP2A13 or CYP2A7 or CYP2A6 or CYP3A7-CYP3A51P
   Evidence: PMID 8651708
   MetaNetX MNXR103865 Closed in the default model.

32. MAR00956, EC 1.14.14.1
   arachidonate + FADH2 + O2 => 14,15-EET + FAD + H2O  (endoplasmic reticulum)
   Genes: CYP3A43 or CYP2D6 or CYP3A5 or CYP2C18 or CYP2E1 or CYP2J2 or CYP19A1 or CYP1B1 or CYP2C9 or CYP2C8 or CYP1A1 or CYP1A2 or CYP4B1 or CYP2U1 or CYP3A4 or CYP3A7 or CYP2C19 or CYP2S1 or CYP4F11 or CYP4Z1 or CYP4F12 or CYP4X1 or CYP4F8 or CYP2B6 or CYP2F1 or CYP2A13 or CYP2A7 or CYP2A6 or CYP3A7-CYP3A51P
   Evidence: PMID 8651708
   MetaNetX MNXR103865

33. MAR00958, EC 1.13.11.34
   arachidonate + O2 => 5(S)-HPETE  (cytosol)
   Genes: ALOX5
   Evidence: PMID 3118366, 3164719, 3006030
   KEGG R01595; MetaNetX MNXR124874 Closed in the default model.

34. MAR00959, EC 1.13.11.34
   5(S)-HPETE => H2O + leukotriene A4  (cytosol)
   Genes: ALOX5
   Evidence: PMID 3164719, 3118366, 3006030
   KEGG R03058; MetaNetX MNXR107920 Closed in the default model.

35. MAR00960, EC 1.11.1.9
   5(S)-HPETE + 2 GSH => 5(S)-HETE + GSSG + H2O  (cytosol)
   Genes: GPX7 or PRDX6 or GPX8 or GPX4 or GPX2 or GPX6 or GPX3 or GPX5 or GPX1
   KEGG R07034; MetaNetX MNXR110745 Closed in the default model.

36. MAR00961, EC 1.13.11.31
   5(S)-HETE + 2 H+ + O2 => H2O + leukotriene B4  (cytosol)
   Genes: ALOX12
   Evidence: PMID 1326548, 7929234
   MetaNetX MNXR103948

37. Carbonyl Reductase (NADPH), EC 1.1.1.184
   leukotriene B4 + NADP+ => 5-oxo-12-HETE + H+ + NADPH  (cytosol)
   Genes: CBR1 or CBR3
   Evidence: PMID 1326548, 7929234
   MetaNetX MNXR103916 Closed in the default model.

38. MAR00979
   5-oxo-12-HETE <=> 5-oxo-6-trans-LTB4  (cytosol)
   Evidence: PMID 1326548, 7929234
   MetaNetX MNXR103915

39. Leukotriene-B4 20-Monooxygenase, EC 1.14.13.30
   H+ + leukotriene B4 + NADPH + O2 => 5,12,20-TriHETE + H2O + NADP+  (cytosol)
   Evidence: PMID 10224163, 2377602, 9837935
   MetaNetX MNXR103940

40. MAR00969, EC 1.14.13.30
   5(S)-HETE + H+ + NADPH + O2 => 20-hydroxy-5S-HETE + H2O + NADP+  (cytosol)
   Genes: CYP4F11 or CYP4F22 or CYP4F2 or CYP4F8 or CYP4F3
   Evidence: PMID 7929234, 1326548
   MetaNetX MNXR103917

41. MAR00971, EC 1.13.11.34
   5(S)-HETE + 2 H+ + O2 => 5,15-DiHETE + H2O  (cytosol)
   Genes: ALOX5
   Evidence: PMID 1326548, 7929234
   MetaNetX MNXR103918

42. MAR00973, EC 1.1.1.184
   5(S)-HETE + NADP+ <=> 5-oxo-ETE + H+ + NADPH  (cytosol)
   Genes: DHRS4 or CBR1 or CBR3
   Evidence: PMID 1326548, 7929234
   MetaNetX MNXR103919

43. MAR00976, EC 1.13.11.31
   5-oxo-ETE + 2 H+ + O2 => 5-oxo-12-HETE + H2O  (cytosol)
   Genes: ALOX12
   Evidence: PMID 7929234, 1326548
   MetaNetX MNXR103949

44. Arachidonate 12-Lipoxygenase, EC 1.13.11.31
   2 5-oxo-ETE + O2 => 2 5-oxo-12-HETE  (cytosol)
   Genes: ALOX12
   Evidence: PMID 1326548, 7929234
   MetaNetX MNXR103949 Closed in the default model.

45. MAR00963, EC 1.11.1.9
   5(S)-HPETE + 2 GSH => 5(S)-HETE + GSSG + H2O  (mitochondria)
   Genes: GPX7 or PRDX6 or GPX8 or GPX4 or GPX2 or GPX6 or GPX3 or GPX5 or GPX1
   KEGG R07034; MetaNetX MNXR110745

46. MAR00964, EC 1.13.11.31
   5(S)-HETE + 2 H+ + O2 => H2O + leukotriene B4  (mitochondria)
   Genes: ALOX12
   Evidence: PMID 1326548, 7929234
   MetaNetX MNXR103948

47. Carbonyl Reductase (NADPH), EC 1.1.1.184
   leukotriene B4 + NADP+ => H+ + NADPH + 5-oxo-12-HETE  (mitochondria)
   Genes: DHRS4
   Evidence: PMID 1326548, 7929234
   MetaNetX MNXR103916 Closed in the default model.

48. Carbonyl Reductase (NADPH), EC 1.1.1.184
   5(S)-HETE + NADP+ => H+ + NADPH + 5-oxo-ETE  (mitochondria)
   Genes: DHRS4
   Evidence: PMID 1326548, 7929234
   MetaNetX MNXR103919 Closed in the default model.

49. Arachidonate 12-Lipoxygenase, EC 1.13.11.31
   O2 + 2 5-oxo-ETE => 2 5-oxo-12-HETE  (mitochondria)
   Evidence: PMID 1326548, 7929234
   MetaNetX MNXR103949 Closed in the default model.

50. MAR00967, EC 1.13.11.31
   5(S)-HETE + 2 H+ + O2 => H2O + leukotriene B4  (endoplasmic reticulum)
   Genes: ALOX12
   Evidence: PMID 1326548, 7929234
   MetaNetX MNXR103948

51. MAR00980, EC 1.1.1.184
   5,12-DiHETE + NADP+ => 5-oxo-12-HETE + H+ + NADPH  (cytosol)
   Genes: DHRS4 or CBR1 or CBR3
   Evidence: PMID 7929234, 1326548
   MetaNetX MNXR103916 Closed in the default model.

52. MAR00981, EC 1.14.13.30
   5,12-DiHETE + H+ + NADPH + O2 => 5,12,20-TriHETE + H2O + NADP+  (cytosol)
   Genes: CYP4F11 or CYP4F22 or CYP4F2 or CYP4F8 or CYP4F3
   Evidence: PMID 9837935, 2377602, 10224163
   MetaNetX MNXR103940 Closed in the default model.

53. MAR00983, EC 1.13.11.33
   arachidonate + O2 => 15(S)-HPETE  (cytosol)
   Genes: ALOX15 or ALOX15B
   KEGG R01593; MetaNetX MNXR107075 Closed in the default model.

54. MAR00991, EC 1.14.14.1
   15(S)-HPETE <=> 15H-11,12-EETA  (cytosol)
   Genes: CYP3A43 or CYP2D6 or CYP3A5 or CYP2C18 or CYP2E1 or CYP2J2 or CYP19A1 or CYP1B1 or CYP2C9 or CYP2C8 or CYP1A1 or CYP1A2 or CYP4B1 or CYP2U1 or CYP3A4 or CYP3A7 or CYP2C19 or CYP2S1 or CYP4F11 or CYP4Z1 or CYP4F12 or CYP4X1 or CYP4F8 or CYP2B6 or CYP2F1 or CYP2A13 or CYP2A7 or CYP2A6
   KEGG R07042; MetaNetX MNXR110752

55. MAR00992, EC 1.14.14.1
   11,12,15-THETA <=> 15H-11,12-EETA + H2O  (cytosol)
   Genes: CYP3A43 or CYP2D6 or CYP3A5 or CYP2C18 or CYP2E1 or CYP2J2 or CYP19A1 or CYP1B1 or CYP2C9 or CYP2C8 or CYP1A1 or CYP1A2 or CYP4B1 or CYP2U1 or CYP3A4 or CYP3A7 or CYP2C19 or CYP2S1 or CYP4F11 or CYP4Z1 or CYP4F12 or CYP4X1 or CYP4F8 or CYP2B6 or CYP2F1 or CYP2A13 or CYP2A7 or CYP2A6
   KEGG R07044; MetaNetX MNXR110754

56. MAR00993, EC 1.14.14.1
   11h-14,15-EETA <=> 15(S)-HPETE  (cytosol)
   Genes: CYP3A43 or CYP2D6 or CYP3A5 or CYP2C18 or CYP2E1 or CYP2J2 or CYP19A1 or CYP1B1 or CYP2C9 or CYP2C8 or CYP1A1 or CYP1A2 or CYP4B1 or CYP2U1 or CYP3A4 or CYP3A7 or CYP2C19 or CYP2S1 or CYP4F11 or CYP4Z1 or CYP4F12 or CYP4X1 or CYP4F8 or CYP2B6 or CYP2F1 or CYP2A13 or CYP2A7 or CYP2A6
   KEGG R07043; MetaNetX MNXR110753

57. MAR01015, EC 1.13.11.34
   15(S)-HPETE + O2 => 5,6-epoxytetraene + H2O2  (cytosol)
   Genes: ALOX5
   Evidence: PMID 9870464, 11323741
   MetaNetX MNXR103777 Closed in the default model.

58. MAR01020, EC 3.3.2.9, 3.3.2.10
   5,6-epoxytetraene + H2O <=> lipoxin B4  (cytosol)
   Genes: EPHX2 or EPHX1
   Evidence: PMID 11323741, 9870464
   KEGG R07032; MetaNetX MNXR103779, MNXR110744

59. MAR01025, EC 3.3.2.9, 3.3.2.10
   5,6-epoxytetraene + H2O => lipoxin A4  (cytosol)
   Genes: EPHX2 or EPHX1
   Evidence: PMID 9870464, 11323741
   KEGG R07031; MetaNetX MNXR103780, MNXR110743 Closed in the default model.

60. MAR00985, EC 1.13.11.33
   arachidonate + O2 => 15(S)-HPETE  (nucleus)
   Genes: ALOX15 or ALOX15B
   KEGG R01593

61. MAR01011, EC 1.13.11.31
   14,15-DiHETE <=> 15(S)-HPETE  (nucleus)
   Genes: ALOX12
   Evidence: PMID 10224163
   KEGG R07043; MetaNetX MNXR103778

62. MAR01016, EC 1.13.11.34
   15(S)-HPETE + O2 => 5,6-epoxytetraene + H2O2  (nucleus)
   Genes: ALOX5
   Evidence: PMID 9870464, 11323741
   MetaNetX MNXR103777 Closed in the default model.

63. MAR01021, EC 3.3.2.9, 3.3.2.10
   5,6-epoxytetraene + H2O <=> lipoxin B4  (nucleus)
   Genes: EPHX2 or EPHX1
   Evidence: PMID 11323741, 9870464
   KEGG R07032; MetaNetX MNXR103779, MNXR110744

64. MAR01026, EC 3.3.2.9, 3.3.2.10
   5,6-epoxytetraene + H2O <=> lipoxin A4  (nucleus)
   Genes: EPHX2 or EPHX1
   Evidence: PMID 9870464, 11323741
   KEGG R07031; MetaNetX MNXR110743

65. MAR00986, EC 1.13.11.33
   arachidonate + O2 => 15(S)-HPETE  (endoplasmic reticulum)
   Genes: ALOX15 or ALOX15B
   KEGG R01593

66. MAR01017, EC 1.13.11.34
   15(S)-HPETE + O2 => 5,6-epoxytetraene + H2O2  (endoplasmic reticulum)
   Genes: ALOX5
   Evidence: PMID 9870464, 11323741
   MetaNetX MNXR103777

67. MAR01022, EC 3.3.2.9, 3.3.2.10
   5,6-epoxytetraene + H2O <=> lipoxin B4  (endoplasmic reticulum)
   Genes: EPHX2 or EPHX1
   Evidence: PMID 11323741, 9870464
   KEGG R07032; MetaNetX MNXR103779, MNXR110744

68. MAR01027, EC 3.3.2.9, 3.3.2.10
   5,6-epoxytetraene + H2O <=> lipoxin A4  (endoplasmic reticulum)
   Genes: EPHX2 or EPHX1
   Evidence: PMID 9870464, 11323741
   KEGG R07031; MetaNetX MNXR103780, MNXR110743

69. MAR00994, EC 1.14.14.1
   11,14,15-THETA <=> 11h-14,15-EETA + H2O  (cytosol)
   Genes: CYP3A43 or CYP2D6 or CYP3A5 or CYP2C18 or CYP2E1 or CYP2J2 or CYP19A1 or CYP1B1 or CYP2C9 or CYP2C8 or CYP1A1 or CYP1A2 or CYP4B1 or CYP2U1 or CYP3A4 or CYP3A7 or CYP2C19 or CYP2S1 or CYP4F11 or CYP4Z1 or CYP4F12 or CYP4X1 or CYP4F8 or CYP2B6 or CYP2F1 or CYP2A13 or CYP2A7 or CYP2A6
   KEGG R07045; MetaNetX MNXR110755

70. MAR00995, EC 1.14.99.1
   arachidonate + H+ + NADPH + O2 => 15(R)-HETE + H2O + NADP+  (cytosol)
   Genes: PTGS2 or PTGS1

71. MAR00998, EC 1.13.11.34
   15(R)-HETE + O2 => (5S,6S)-epoxy-(15R)-hydroxy-ETE + H2O  (cytosol)
   Genes: ALOX5
   Evidence: PMID 11323741, 11323741, 9870464
   MetaNetX MNXR103597

72. MAR01002, EC 3.3.2.9, 3.3.2.10
   (5S,6S)-epoxy-(15R)-hydroxy-ETE + H2O <=> 15-epi-lipoxin A4  (cytosol)
   Genes: EPHX2 or EPHX1
   Evidence: PMID 11323741, 9870464, 11323741
   MetaNetX MNXR103586

73. MAR01006, EC 3.3.2.9, 3.3.2.10
   (5S,6S)-epoxy-(15R)-hydroxy-ETE + H2O <=> 15-epi-lipoxin B4  (cytosol)
   Genes: EPHX2 or EPHX1
   Evidence: PMID 11323741, 11323741, 9870464
   MetaNetX MNXR103588

74. MAR00997, EC 1.14.99.1
   arachidonate + H+ + NADPH + O2 => 15(R)-HETE + H2O + NADP+  (endoplasmic reticulum)
   Genes: PTGS2 or PTGS1

75. MAR01000, EC 1.13.11.34
   15(R)-HETE + O2 => (5S,6S)-epoxy-(15R)-hydroxy-ETE + H2O  (endoplasmic reticulum)
   Genes: ALOX5
   Evidence: PMID 11323741, 11323741, 9870464
   MetaNetX MNXR103597

76. MAR01004, EC 3.3.2.9, 3.3.2.10
   (5S,6S)-epoxy-(15R)-hydroxy-ETE + H2O <=> 15-epi-lipoxin A4  (endoplasmic reticulum)
   Genes: EPHX2 or EPHX1
   Evidence: PMID 11323741, 9870464, 11323741
   MetaNetX MNXR103586

77. MAR01008, EC 3.3.2.9, 3.3.2.10
   (5S,6S)-epoxy-(15R)-hydroxy-ETE + H2O <=> 15-epi-lipoxin B4  (endoplasmic reticulum)
   Genes: EPHX2 or EPHX1
   Evidence: PMID 11323741, 11323741, 9870464
   MetaNetX MNXR103588

78. MAR01010, EC 1.13.11.31
   14,15-DiHETE => 15(S)-HPETE  (cytosol)
   Genes: ALOX12
   Evidence: PMID 10224163
   KEGG R07043; MetaNetX MNXR103778 Closed in the default model.

79. MAR01013, EC 1.13.11.34
   14,15-DiHETE + 2 H+ + O2 => H2O + lipoxin B4  (cytosol)
   Genes: ALOX5
   Evidence: PMID 9870464, 11323741
   MetaNetX MNXR103782

80. MAR01014, EC 1.13.11.34
   14,15-DiHETE + 2 H+ + O2 => H2O + lipoxin B4  (nucleus)
   Genes: ALOX5
   Evidence: PMID 9870464, 11323741
   MetaNetX MNXR103782

81. MAR01029, EC 1.13.11.31
   arachidonate + O2 => 12(S)-HPETE  (cytosol)
   Genes: ALOX12
   KEGG R01596; MetaNetX MNXR107078 Closed in the default model.

82. MAR01037, EC 1.13.11.31
   12(S)-HPETE + 2 GSH => 12(S)-HETE + GSSG + H2O  (cytosol)
   Genes: ALOX12

83. MAR01040
   12(S)-HETE + NADP+ => 12-oxoETE + H+ + NADPH  (cytosol)

84. MAR01071, EC 1.14.13.30
   12(S)-HETE + H+ + NADPH + O2 => 12,20-diHETE + H2O + NADP+  (cytosol)
   Genes: CYP4F11 or CYP4F22 or CYP4F2 or CYP4F8 or CYP4F3
   Evidence: PMID 3040745
   MetaNetX MNXR103946

85. MAR01073, EC 1.13.11.31
   12(S)-HETE + 2 H+ + O2 => 11,12-dihydroxy-(5E,7E,9E,14Z)-eicosatetraenoate + H2O  (cytosol)
   Genes: ALOX12

86. MAR01074, EC 1.3.1.-
   12(S)-HETE + H+ + NADH <=> 12-hetre + NAD+  (cytosol)
   Genes: PTGR1 or HSD17B12 or TECRL

87. MAR01075, EC 1.13.11.34
   12(S)-HETE + 2 H+ + O2 => H2O + leukotriene B4  (cytosol)
   Genes: ALOX5
   Evidence: PMID 9837935, 2377602, 10224163
   MetaNetX MNXR103939 Closed in the default model.

88. MAR01041, EC 5.4.4.-
   12(S)-HPETE <=> hepoxilin B3  (cytosol)
   KEGG R07040; MetaNetX MNXR110750

89. MAR01042
   H2O + hepoxilin B3 <=> trioxilin B3  (cytosol)
   KEGG R07037; MetaNetX MNXR110747

90. MAR01043, EC 1.11.1.9
   12(S)-HPETE <=> hepoxilin A3  (cytosol)
   Genes: GPX7 or PRDX6 or GPX8 or GPX4 or GPX2 or GPX6 or GPX3 or GPX5 or GPX1
   Evidence: PMID 9837935, 3942774, 2377602, 10224163
   KEGG R07039; MetaNetX MNXR103944, MNXR110749

91. MAR01050, EC 2.5.1.18
   GSH + hepoxilin A3 <=> hepoxilin A3-c  (cytosol)
   Genes: MGST1 or GSTO2 or GSTP1 or MGST2 or GSTT2 or GSTZ1 or GSTT2B or GSTM1 or GSTM5 or GSTM3 or MGST3 or PTGES or GSTO1 or HPGDS or GSTM4 or GSTA4 or GSTA3 or GSTA5 or GSTK1 or GSTM2 or GSTA1 or GSTA2
   Evidence: PMID 9755286
   MetaNetX MNXR103945

92. MAR01055, EC 3.3.2.9, 3.3.2.10
   H2O + hepoxilin A3 <=> trioxilin A3  (cytosol)
   Genes: EPHX2 or EPHX1
   Evidence: PMID 3942774
   MetaNetX MNXR103943

93. MAR01059, EC 1.14.13.30
   H+ + hepoxilin A3 + NADPH + O2 => 20-OH-hepoxilin A3 + H2O + NADP+  (cytosol)
   Genes: CYP4F11 or CYP4F22 or CYP4F2 or CYP4F8 or CYP4F3
   Evidence: PMID 9837935, 2377602, 10224163
   MetaNetX MNXR103942

94. MAR01030, EC 1.13.11.31
   arachidonate + O2 => 12(S)-HPETE  (extracellular)
   Genes: ALOX12
   KEGG R01596; MetaNetX MNXR107078 Closed in the default model.

95. MAR01045, EC 1.11.1.9
   12(S)-HPETE <=> hepoxilin A3  (extracellular)
   Genes: GPX7 or PRDX6 or GPX8 or GPX4 or GPX2 or GPX6 or GPX3 or GPX5 or GPX1
   Evidence: PMID 9837935, 3942774, 2377602, 10224163
   KEGG R07039; MetaNetX MNXR103944

96. MAR01033, EC 1.13.11.31
   arachidonate + O2 => 12(S)-HPETE  (endoplasmic reticulum)
   Genes: ALOX12
   KEGG R01596; MetaNetX MNXR107078

97. MAR01039, EC 1.13.11.31
   12(S)-HPETE + 2 GSH => 12(S)-HETE + GSSG + H2O  (endoplasmic reticulum)
   Genes: ALOX12

98. MAR01072, EC 1.14.13.30
   12(S)-HETE + H+ + NADPH + O2 => 12,20-diHETE + H2O + NADP+  (endoplasmic reticulum)
   Genes: CYP4F11 or CYP4F22 or CYP4F2 or CYP4F8 or CYP4F3
   Evidence: PMID 3040745
   MetaNetX MNXR103946

99. MAR01077, EC 1.13.11.34
   12(S)-HETE + 2 H+ + O2 => H2O + leukotriene B4  (endoplasmic reticulum)
   Genes: ALOX5
   Evidence: PMID 9837935, 2377602, 10224163
   MetaNetX MNXR103939 Closed in the default model.

100. MAR01049, EC 1.11.1.9
   12(S)-HPETE <=> hepoxilin A3  (endoplasmic reticulum)
   Genes: GPX7 or PRDX6 or GPX8 or GPX4 or GPX2 or GPX6 or GPX3 or GPX5 or GPX1
   Evidence: PMID 9837935, 3942774, 2377602, 10224163
   KEGG R07039; MetaNetX MNXR103944

101. MAR01057, EC 3.3.2.9, 3.3.2.10
   H2O + hepoxilin A3 <=> trioxilin A3  (endoplasmic reticulum)
   Genes: EPHX2 or EPHX1
   Evidence: PMID 3942774
   MetaNetX MNXR103943

102. MAR01061, EC 1.14.13.30
   H+ + hepoxilin A3 + NADPH + O2 => 20-OH-hepoxilin A3 + H2O + NADP+  (endoplasmic reticulum)
   Genes: CYP4F11 or CYP4F22 or CYP4F2 or CYP4F8 or CYP4F3
   Evidence: PMID 9837935, 2377602, 10224163
   MetaNetX MNXR103942

103. MAR01062, EC 1.13.11.31
   arachidonate + O2 => 8(S)-HPETE  (cytosol)
   Genes: ALOX12
   KEGG R07053; MetaNetX MNXR110763

104. MAR01063, EC 1.13.11.31
   8(S)-HPETE + 2 GSH => 8(S)-HETE + GSSG + H2O  (cytosol)
   Genes: ALOX12

105. MAR01064, EC 1.13.11.31
   arachidonate + O2 => (11R)-HPETE  (cytosol)
   Genes: ALOX12
   KEGG R07047; MetaNetX MNXR110757

106. MAR03015, EC 3.1.2.2, 3.1.2.22
   arachidonyl-CoA + H2O => arachidonate + CoA + H+  (peroxisome)
   Genes: ACOT7 or ACOT2 or PPT1 or BAAT or ACOT4 or ACOT1 or ACOT6 or PPT2 or EGFL8
   Evidence: PMID 10092594, 6151837
   KEGG R08183; MetaNetX MNXR105320, MNXR99131 Closed in the default model.

107. MAR00987, EC 1.13.11.33
   arachidonate + O2 => 15(S)-HPETE  (peroxisome)
   Genes: ALOX15 or ALOX15B
   KEGG R01593

108. MAR01018, EC 1.13.11.34
   15(S)-HPETE + O2 => 5,6-epoxytetraene + H2O2  (peroxisome)
   Genes: ALOX5
   Evidence: PMID 9870464, 11323741
   MetaNetX MNXR103777

109. MAR01023, EC 3.3.2.9, 3.3.2.10
   5,6-epoxytetraene + H2O <=> lipoxin B4  (peroxisome)
   Genes: EPHX2 or EPHX1
   Evidence: PMID 11323741, 9870464
   KEGG R07032; MetaNetX MNXR103779, MNXR110744

110. MAR01028, EC 3.3.2.9, 3.3.2.10
   5,6-epoxytetraene + H2O <=> lipoxin A4  (peroxisome)
   Genes: EPHX2 or EPHX1
   Evidence: PMID 9870464, 11323741
   KEGG R07031; MetaNetX MNXR103780, MNXR110743

111. MAR00996, EC 1.14.99.1
   arachidonate + H+ + NADPH + O2 => 15(R)-HETE + H2O + NADP+  (peroxisome)
   Genes: PTGS2 or PTGS1

112. MAR00999, EC 1.13.11.34
   15(R)-HETE + O2 => (5S,6S)-epoxy-(15R)-hydroxy-ETE + H2O  (peroxisome)
   Genes: ALOX5
   Evidence: PMID 11323741, 11323741, 9870464
   MetaNetX MNXR103597

113. MAR01003, EC 3.3.2.9, 3.3.2.10
   (5S,6S)-epoxy-(15R)-hydroxy-ETE + H2O <=> 15-epi-lipoxin A4  (peroxisome)
   Genes: EPHX2 or EPHX1
   Evidence: PMID 11323741, 9870464, 11323741
   MetaNetX MNXR103586

114. MAR01007, EC 3.3.2.9, 3.3.2.10
   (5S,6S)-epoxy-(15R)-hydroxy-ETE + H2O <=> 15-epi-lipoxin B4  (peroxisome)
   Genes: EPHX2 or EPHX1
   Evidence: PMID 11323741, 11323741, 9870464
   MetaNetX MNXR103588

115. MAR01034, EC 1.13.11.31
   arachidonate + O2 => 12(S)-HPETE  (peroxisome)
   Genes: ALOX12
   KEGG R01596; MetaNetX MNXR107078

116. MAR01048, EC 1.11.1.9
   12(S)-HPETE <=> hepoxilin A3  (peroxisome)
   Genes: GPX7 or PRDX6 or GPX8 or GPX4 or GPX2 or GPX6 or GPX3 or GPX5 or GPX1
   Evidence: PMID 9837935, 3942774, 2377602, 10224163
   KEGG R07039; MetaNetX MNXR103944

117. MAR01054, EC 2.5.1.18
   GSH + hepoxilin A3 <=> hepoxilin A3-c  (peroxisome)
   Genes: MGST1 or GSTO2 or GSTP1 or MGST2 or GSTT2 or GSTZ1 or GSTT2B or GSTM1 or GSTM5 or GSTM3 or MGST3 or PTGES or GSTO1 or HPGDS or GSTM4 or GSTA4 or GSTA3 or GSTA5 or GSTK1 or GSTM2 or GSTA1 or GSTA2
   Evidence: PMID 9755286
   MetaNetX MNXR103945

118. MAR01058, EC 3.3.2.9, 3.3.2.10
   H2O + hepoxilin A3 <=> trioxilin A3  (peroxisome)
   Genes: EPHX2 or EPHX1
   Evidence: PMID 3942774
   MetaNetX MNXR103943